53345.74 (emmamglass/PATHGENN): Streptomycin biosynthesis
Organism: Enterococcus durans
6 reactions and 14 genes.
The model file names no subsystems; reactions are grouped by the subsystem or pathway that their identifiers have in BiGG, VMH, KEGG or MetaCyc, so a group may be only a fragment of its pathway.
The model names genes by KEGG entries, such as ljo:LJ_0195. These are probably homologs, not this organism's own genes.

- D-Glucose + ATP ⇌ ADP + H+ + D-glucose-6-phosphate in the cytosol. Hexokinase (EC 2.7.1.1, 2.7.1.2), encoded by ljo:LJ_0195 or jas:FJQ89_01375 or edu:LIU_09930 or pbh:AAW51_3022 or byi:BYI23_A007240 or rgu:A4W93_04245 or nmk:CHR53_03970 or bok:DM82_2243 or myl:C3E77_01360.
- Glucose-1-phosphate + TTP ⇌ dTDPglucose + PPi in the cytosol. Dttp:Alpha-D-Glucose-1-Phosphate Thymidylyltransferase (EC 2.7.7.24), encoded by edu:LIU_05415.
- dTDPglucose → dTDP-4-oxo-6-deoxy-D-glucose + H2O in the cytosol. Dtdp-Glucose 4,6-Dehydratase (EC 4.2.1.46), encoded by edu:LIU_05425.
- dTDP-4-oxo-6-deoxy-D-glucose ⇌ dTDP-4-oxo-L-rhamnose in the cytosol. dTDP-4-dehydro-6-deoxy-D-glucose 3,5-epimerase (EC 5.1.3.13), encoded by edu:LIU_05420.
- dTDP-4-oxo-L-rhamnose + NADPH + H+ ⇌ dTDP-rhamnose + NADP in the cytosol. Dtdp-4-Dehydrorhamnose Reductase (EC 1.1.1.133), encoded by edu:LIU_05430.
- Inositol 3-phosphate + H2O → Phosphate + L-Inositol in the cytosol. Myo-Inositol-1(Or 4)-Monophosphatase (EC 3.1.3.25), encoded by edu:LIU_07085.

Genes: ljo:LJ_0195, jas:FJQ89_01375, edu:LIU_09930, pbh:AAW51_3022, byi:BYI23_A007240, rgu:A4W93_04245, nmk:CHR53_03970, bok:DM82_2243, myl:C3E77_01360, edu:LIU_05415, edu:LIU_05425, edu:LIU_05430, edu:LIU_05420, edu:LIU_07085